Anaplerotic Reactions in Parabacteroides goldsteinii DSM 19448 WAL 12034
Subsystem of EMBL GEMs Parabacteroides goldsteinii DSM 19448 WAL 12034, a genome-scale metabolic model of Parabacteroides goldsteinii DSM 19448 WAL 12034. It holds 4 reactions and 4 genes.
The model file names no subsystems; reactions are grouped by the subsystem or pathway that their identifiers have in BiGG, VMH, KEGG or MetaCyc, so a group may be only a fragment of its pathway.

reaction | equation | compartment | EC | gene rule | PMID
Malic enzyme (NADP) | L-Malate + NADP+ -> CO2 + NADPH + Pyruvate | cytosol | 1.1.1.40 | WP_010802942.1 | -
Inorganic diphosphatase | H2O + Diphosphate -> H+ + 2 Phosphate | cytosol | 3.6.1.1 | WP_044214783.1 or WP_046146190.1 | -
Inorganic triphosphatase | H2O + Inorganic triphosphate -> H+ + Phosphate + Diphosphate | cytosol | 3.6.1.25 | WP_046146190.1 | -
Phosphoenolpyruvate carboxykinase | ATP + Oxaloacetate -> ADP + CO2 + Phosphoenolpyruvate | cytosol | 4.1.1.49 | pckA | -